One subsystem of 1382922.3 (emmamglass/Bacterial_Pathogens_GENRE_Database), a genome-scale metabolic model of Helicobacter pylori oki128: 3 reactions and 1 gene.
The model file names no subsystems; reactions are grouped by the subsystem or pathway that their identifiers have in BiGG, VMH, KEGG or MetaCyc, so a group may be only a fragment of its pathway.
The model names genes by KEGG entries, such as brv:CFK39_08440. These are probably homologs, not this organism's own genes.

1. D-Chiro-Inositol:Nad+ Oxidoreductase, EC 1.1.1.18, 1.1.1.369
   (+)-chiro-inositol + NAD ⇌ (2R,3R,4S,5S,6R)-2,3,4,5,6-pentahydroxycyclohexanone + NADH + H+  (cytosol)
   Genes: brv:CFK39_08440

2. CDPdiacylglycerol:myo-inositol 3-phosphatidyltransferase, EC 2.7.8.11
   L-Inositol + CDP-diacylglycerol ⇌ 1-Phosphatidyl-myo-inositol + CMP + H+  (cytosol)

3. 1-Phosphatidyl-D-myo-inositol inositolphosphohydrolase, EC 3.1.4.3, 4.6.1.13
   H2O + 1-Phosphatidyl-myo-inositol ⇌ H+ + Inositol 1-phosphate + 1,2-Diacyl-sn-glycerol  (cytosol)

Subsystem: Inositol phosphate metabolism